Cell Envelope Biosynthesis, Cellulose Metabolism in an organism or community that the file does not name
Subsystem of 459 (emmaatlls/git_repository_emma), a genome-scale metabolic model of an organism or community that the file does not name. It holds 3 reactions and 2 genes.
The model file names no subsystems; reactions are grouped by the subsystem or pathway that their identifiers have in BiGG, VMH, KEGG or MetaCyc, so a group may be only a fragment of its pathway.

1. Cellulose synthase  UDP forming (CELLS)
   H2O [cytosol] + 4 UDPglucose [cytosol] → Cellulose (n=4 repeating units) [periplasm] + 4 H+ [cytosol] + 4 UDP [cytosol]
   Genes: FOINLA_06250

2. Endo 1 4 D glucanase cellolose (CELASEpp)
   Cellulose (n=4 repeating units) + H2O → 2 Cellobiose  (periplasm)
   Genes: FOINLA_06252

3. Beta glucosidase  periplasmic (BGLApp)
   Cellobiose + H2O → 2 D-Glucose  (periplasm)

Genes: FOINLA_06252, FOINLA_06250